adipate degradation in Diaphorobacter nitroreducens
Subsystem of Diaphorobacter-nitroreducens (paromita98/RECONSTRUCTION-OF-GENOME-SCALE-METABOLIC-MODEL), a genome-scale metabolic model of Diaphorobacter nitroreducens. It holds 44 reactions and 11 genes.

reaction | equation | compartment | EC | gene rule | PMID
rxn00285_c0: Succinate:CoA ligase (ADP-forming) | ATP + CoA + Succinate <=> Phosphate + ADP + Succinyl-CoA | cytosol | 6.2.1.5 | (NZ_CP016278_1_3365944_3367101 or NZ_CP016278_1_3933684_3934316) and (NZ_CP016278_1_3367124_3368014 or NZ_CP016278_1_3932949_3934283) | -
rxn00598_c0: Succinyl-CoA:acetyl-CoA C-acyltransferase | CoA + 3-Oxoadipyl-CoA => Acetyl-CoA + Succinyl-CoA | cytosol | 2.3.1.9, 2.3.1.16 | NZ_CP016278_1_1199735_1200904 or NZ_CP016278_1_824498_825670 | -
rxn01451_c0: (S)-3-Hydroxybutanoyl-CoA:NAD+ oxidoreductase | NAD + (S)-3-Hydroxybutyryl-CoA <=> H+ + NADH + Acetoacetyl-CoA | cytosol | 1.1.1.35 | NZ_CP016278_1_3775333_3777411 or NZ_CP016278_1_683472_685577 | -
rxn01731_c0: Itaconate:CoA ligase (ADP-forming) | H+ + ATP + CoA + Itaconate <=> Phosphate + ADP + Itaconyl-CoA | cytosol | 6.2.1.5 | (NZ_CP016278_1_3365944_3367101 or NZ_CP016278_1_3933684_3934316) and (NZ_CP016278_1_3367124_3368014 or NZ_CP016278_1_3932949_3934283) | -
rxn02181_c0: 3-Hydroxypropionyl-CoA hydro-lyase | 3-Hydroxypropanoyl-CoA <=> H2O + Acrylyl-CoA | cytosol | 4.2.1.17 | NZ_CP016278_1_3775399_3777378 or NZ_CP016278_1_683529_685577 | -
rxn02888_c0: 3-Hydroxyisopentyl-CoA hydro-lyase | 3-Hydroxyisovaleryl-CoA <=> H2O + H+ + Dimethylacryloyl-CoA | cytosol | 4.2.1.17 | NZ_CP016278_1_3775399_3777378 or NZ_CP016278_1_683529_685577 | -
rxn02911_c0: (S)-3-Hydroxydodecanoyl-CoA hydro-lyase | (S)-3-Hydroxydodecanoyl-CoA <=> H2O + (2E)-Dodecenoyl-CoA | cytosol | 4.2.1.17 | NZ_CP016278_1_3775399_3777378 or NZ_CP016278_1_683529_685577 | -
rxn02934_c0: (2S,3S)-3-Hydroxy-2-methylbutanoyl-CoA hydro-liase | 2-methyl-3-hydroxy-butyryl-CoA <=> H2O + Tiglyl-CoA | cytosol | 4.2.1.17 | NZ_CP016278_1_3775399_3777378 or NZ_CP016278_1_683529_685577 | -
rxn13450_c0: Enoyl-CoA-hydratase-1 | H2O + H+ + Tiglyl-CoA <=> 3-Hydroxy-2-methyl-butyryl-CoA | cytosol | 4.2.1.17 | NZ_CP016278_1_3775399_3777378 or NZ_CP016278_1_683529_685577 | -
rxn02949_c0: (S)-3-Hydroxyisobutyryl-CoA hydro-lyase | H2O + Methacrylyl-CoA <=> (S)-3-Hydroxyisobutyryl-CoA | cytosol | 4.2.1.17 | NZ_CP016278_1_3775399_3777378 or NZ_CP016278_1_683529_685577 | -
rxn03239_c0: (S)-3-Hydroxyhexadecanoyl-CoA:NAD+ oxidoreductase | NAD + (S)-3-Hydroxyhexadecanoyl-CoA <=> H+ + NADH + 3-Oxopalmitoyl-CoA | cytosol | 1.1.1.35 | NZ_CP016278_1_3775333_3777411 or NZ_CP016278_1_683472_685577 | -
rxn03240_c0: (S)-3-Hydroxyhexadecanoyl-CoA hydro-lyase | (S)-3-Hydroxyhexadecanoyl-CoA <=> H2O + (2E)-Hexadecenoyl-CoA | cytosol | 4.2.1.17 | NZ_CP016278_1_3775399_3777378 or NZ_CP016278_1_683529_685577 | -
rxn03242_c0: (S)-3-Hydroxydodecanoyl-CoA:NAD+ oxidoreductase | NAD + (S)-3-Hydroxydodecanoyl-CoA <=> H+ + NADH + 3-Oxododecanoyl-CoA | cytosol | 1.1.1.35 | NZ_CP016278_1_3775333_3777411 or NZ_CP016278_1_683472_685577 | -
rxn03244_c0: (S)-Hydroxydecanoyl-CoA:NAD+ oxidoreductase | NAD + (S)-Hydroxydecanoyl-CoA <=> H+ + NADH + 3-Oxodecanoyl-CoA | cytosol | 1.1.1.35 | NZ_CP016278_1_3775333_3777411 or NZ_CP016278_1_683472_685577 | -
rxn03245_c0: (S)-Hydroxydecanoyl-CoA hydro-lyase | (S)-Hydroxydecanoyl-CoA <=> H2O + (2E)-Decenoyl-CoA | cytosol | 4.2.1.17 | NZ_CP016278_1_3775399_3777378 or NZ_CP016278_1_683529_685577 | -
rxn03246_c0: (S)-Hydroxyoctanoyl-CoA:NAD+ oxidoreductase | NAD + (S)-Hydroxyoctanoyl-CoA <=> H+ + NADH + 3-Oxooctanoyl-CoA | cytosol | 1.1.1.35 | NZ_CP016278_1_3775333_3777411 or NZ_CP016278_1_683472_685577 | -
rxn03247_c0: (S)-Hydroxyoctanoyl-CoA hydro-lyase | (S)-Hydroxyoctanoyl-CoA <=> H2O + (2E)-Octenoyl-CoA | cytosol | 4.2.1.17 | NZ_CP016278_1_3775399_3777378 or NZ_CP016278_1_683529_685577 | -
rxn03249_c0: (S)-Hydroxyhexanoyl-CoA:NAD+ oxidoreductase | NAD + (S)-Hydroxyhexanoyl-CoA <=> H+ + NADH + 3-Oxohexanoyl-CoA | cytosol | 1.1.1.35 | NZ_CP016278_1_3775333_3777411 or NZ_CP016278_1_683472_685577 | -
rxn03250_c0: (S)-Hydroxyhexanoyl-CoA hydro-lyase | (S)-Hydroxyhexanoyl-CoA <=> H2O + (2E)-Hexenoyl-CoA | cytosol | 4.2.1.17 | NZ_CP016278_1_3775399_3777378 or NZ_CP016278_1_683529_685577 | -
rxn03287_c0: 3alpha,7alpha,24-trihydroxy-5beta-cholestanoyl-CoA:NAD+ oxidoreductase | NAD + 3alpha,7alpha,24-Trihydroxy-5beta-cholestanoyl-CoA <=> H+ + NADH + 3alpha,7alpha-Dihydroxy-5beta-24-oxocholestanoyl-CoA | cytosol | 1.1.1.35 | NZ_CP016278_1_3775333_3777411 or NZ_CP016278_1_683472_685577 | -
rxn03289_c0: 3alpha,7alpha,12alpha,24-tetrahydroxy-5beta-cholestanoyl-CoA:NAD+ oxidoreductase | NAD + 3alpha,7alpha,12alpha,24-Tetrahydroxy-5beta-cholestanoyl-CoA <=> H+ + NADH + 3alpha,7alpha,12alpha-Trihydroxy-5beta-24-oxocholestanoyl-CoA | cytosol | 1.1.1.35 | NZ_CP016278_1_3775333_3777411 or NZ_CP016278_1_683472_685577 | -
rxn15495_c0: 3alpha,7alpha,12alpha,24-tetrahydroxy-5beta-cholestanoyl-CoA:NAD+ oxidoreductase | NAD + (24R,25R)-3alpha,7alpha,12alpha,24-Tetrahydroxy-5beta-cholestan-26- oyl-CoA <=> H+ + NADH + 3alpha,7alpha,12alpha-Trihydroxy-5beta-24-oxocholestanoyl-CoA | cytosol | 1.1.1.35 | NZ_CP016278_1_3775333_3777411 or NZ_CP016278_1_683472_685577 | -
rxn03860_c0: (3S)-3-Hydroxyacyl-CoA:NAD+ oxidoreductase | NAD + (Hydroxymethylphenyl)succinyl-CoA <=> H+ + NADH + Benzoylsuccinyl-CoA | cytosol | 1.1.1.35 | NZ_CP016278_1_3775333_3777411 or NZ_CP016278_1_683472_685577 | -
rxn04274_c0: cis-2-Methyl-5-isopropylhexa-2,5-dienoyl-CoA hydro-lyase | H2O + cis-2-Methyl-5-isopropylhexa-2,5-dienoyl-CoA <=> 3-Hydroxy-2,6-dimethyl-5-methylene-heptanoyl-CoA | cytosol | 4.2.1.17 | NZ_CP016278_1_3775399_3777378 or NZ_CP016278_1_683529_685577 | -
rxn04275_c0: trans-2-Methyl-5-isopropylhexa-2,5-dienoyl-CoA hydro-lyase | H2O + trans-2-Methyl-5-isopropylhexa-2,5-dienoyl-CoA <=> 3-Hydroxy-2,6-dimethyl-5-methylene-heptanoyl-CoA | cytosol | 4.2.1.17 | NZ_CP016278_1_3775399_3777378 or NZ_CP016278_1_683529_685577 | -
rxn04750_c0: (S)-3-hydroxyacyl-CoA:NAD+ oxidoreductase | H+ + NADH + 3-Oxoadipyl-CoA => NAD + (3S)-3-Hydroxyadipyl-CoA | cytosol | 1.1.1.35 | NZ_CP016278_1_3775333_3777411 or NZ_CP016278_1_683472_685577 | -
rxn04751_c0: (3S)-3-hydroxyacyl-CoA hydro-lyase | H2O + 5-Carboxy-2-pentenoyl-CoA <=> H+ + (3S)-3-Hydroxyadipyl-CoA | cytosol | 4.2.1.17 | NZ_CP016278_1_3775399_3777378 or NZ_CP016278_1_683529_685577 | -
rxn06037_c0: (3S)-3-Hydroxyacyl-CoA:NAD+ oxidoreductase | NAD + (S)-3-Hydroxyacyl-CoA <=> H+ + NADH + 3-Oxoacyl-CoA | cytosol | 1.1.1.35 | NZ_CP016278_1_3775333_3777411 or NZ_CP016278_1_683472_685577 | -
rxn06216_c0: (3S)-3-Hydroxyacyl-CoA hydro-lyase | (S)-3-Hydroxyacyl-CoA <=> H2O + trans-2-Enoyl-CoA | cytosol | 4.2.1.17 | NZ_CP016278_1_3775399_3777378 or NZ_CP016278_1_683529_685577 | -
rxn06347_c0: (3R)-3-Hydroxyacyl-CoA hydro-lyase | (R)-3-Hydroxyacyl-CoA <=> H2O + cis-2,3-Dehydroacyl-CoA | cytosol | 4.2.1.17 | NZ_CP016278_1_3775399_3777378 or NZ_CP016278_1_683529_685577 | -
rxn06777_c0: (S)-3-Hydroxytetradecanoyl-CoA:NAD+ oxidoreductase | H+ + NADH + 3-Oxotetradecanoyl-CoA => NAD + (S)-3-Hydroxytetradecanoyl-CoA | cytosol | 1.1.1.35 | NZ_CP016278_1_3775333_3777411 or NZ_CP016278_1_683472_685577 | -
rxn03241_c0: (S)-3-Hydroxytetradecanoyl-CoA hydro-lyase | (S)-3-Hydroxytetradecanoyl-CoA <=> H2O + (2E)-Tetradecenoyl-CoA | cytosol | 4.2.1.17 | NZ_CP016278_1_3775399_3777378 or NZ_CP016278_1_683529_685577 | -
rxn07679_c0: rxn07679 | 3-Hydroxy-OPC8-CoA <=> H2O + trans-2-Enoyl-OPC8-CoA | cytosol | 4.2.1.17 | NZ_CP016278_1_3775399_3777378 or NZ_CP016278_1_683529_685577 | -
rxn07680_c0: rxn07680 | NAD + 3-Hydroxy-OPC8-CoA <=> H+ + NADH + 3-Oxo-OPC8-CoA | cytosol | 1.1.1.35 | NZ_CP016278_1_3775333_3777411 or NZ_CP016278_1_683472_685577 | -
rxn07683_c0: rxn07683 | 3-Hydroxy-OPC6-CoA <=> H2O + trans-2-Enoyl-OPC6-CoA | cytosol | 4.2.1.17 | NZ_CP016278_1_3775399_3777378 or NZ_CP016278_1_683529_685577 | -
rxn07684_c0: rxn07684 | NAD + 3-Hydroxy-OPC6-CoA <=> H+ + NADH + 3-Oxo-OPC6-CoA | cytosol | 1.1.1.35 | NZ_CP016278_1_3775333_3777411 or NZ_CP016278_1_683472_685577 | -
rxn07687_c0: rxn07687 | 3-Hydroxy-OPC4-CoA <=> H2O + trans-2-Enoyl-OPC4-CoA | cytosol | 4.2.1.17 | NZ_CP016278_1_3775399_3777378 or NZ_CP016278_1_683529_685577 | -
rxn07688_c0: rxn07688 | NAD + 3-Hydroxy-OPC4-CoA <=> H+ + NADH + 3-Oxo-OPC4-CoA | cytosol | 1.1.1.35 | NZ_CP016278_1_3775333_3777411 or NZ_CP016278_1_683472_685577 | -
rxn07882_c0: 3-hydroxy-5-methylhex-4-enoyl-CoA hydro-lyase | H2O + (2E)-5-Methylhexa-2,4-dienoyl-CoA <=> 3-Hydroxy-5-methylhex-4-enoyl-CoA | cytosol | 4.2.1.17 | NZ_CP016278_1_3775399_3777378 or NZ_CP016278_1_683529_685577 | -
rxn07883_c0: 3-hydroxy-5-methylhex-4-enoyl-CoA:NAD+ oxidoreductase | NAD + 3-Hydroxy-5-methylhex-4-enoyl-CoA <=> H+ + NADH + 5-Methyl-3-oxo-4-hexenoyl-CoA | cytosol | 1.1.1.35 | NZ_CP016278_1_3775333_3777411 or NZ_CP016278_1_683472_685577 | -
rxn08413_c0: 3-hydroxyacyl-CoA dehydratase (3-hydroxyoctadecanoyl-CoA) | (S)-3-Hydroxyoctadecanoyl-CoA <=> H2O + (2E)-Octadecenoyl-CoA | cytosol | 4.2.1.17 | NZ_CP016278_1_3775399_3777378 or NZ_CP016278_1_683529_685577 | -
rxn08700_c0: 3-hydroxyacyl-CoA dehydrogenase (3-oxooctadecanoyl-CoA) | NAD + (S)-3-Hydroxyoctadecanoyl-CoA => H+ + NADH + 3-Oxostearoyl-CoA | cytosol | 1.1.1.35 | NZ_CP016278_1_3775333_3777411 or NZ_CP016278_1_683472_685577 | -
rxn11152_c0: Enoyl-CoA hydratase | H2O + H+ + Methacrylyl-CoA <=> 3-Hydroxyisobutyryl-CoA | cytosol | 4.2.1.17 | NZ_CP016278_1_3775399_3777378 or NZ_CP016278_1_683529_685577 | -
rxn15510_c0: 3-Hydroxy-2-methylpropanoate:NAD+ oxidoreductase | NAD + (2R)-3-hydroxy-2-methylpropanoate <=> H+ + NADH + (2S)-2-methyl-3-oxopropanoate | cytosol | 1.1.1.35 | NZ_CP016278_1_3775333_3777411 or NZ_CP016278_1_683472_685577 or NZ_CP016278_1_1116333_1117208 | -

Genes: NZ_CP016278_1_3365944_3367101, NZ_CP016278_1_3933684_3934316, NZ_CP016278_1_3367124_3368014, NZ_CP016278_1_3932949_3934283, NZ_CP016278_1_1199735_1200904, NZ_CP016278_1_824498_825670, NZ_CP016278_1_3775333_3777411, NZ_CP016278_1_683472_685577, NZ_CP016278_1_3775399_3777378, NZ_CP016278_1_683529_685577, NZ_CP016278_1_1116333_1117208